Cardiolipin Biosynthesis CL(18:1(11Z)/18:2(9Z,12Z)/18:2(9Z,12Z)/18:1(11Z)) (SMP0028690, PW029567)

Organism: Homo sapiens
Category: Metabolite Pathway / Metabolic

Reactions and transport
1. NADH + Dihydroxyacetone phosphate + Hydrogen Ion => NAD + Glycerol 3-phosphate; catalysed by Glycerol-3-phosphate dehydrogenase [NAD(+)], cytoplasmic (GPD1)
2. Glycerol 3-phosphate + cis-Vaccenoyl-CoA => Coenzyme A + LPA(18:1(11Z)/0:0); catalysed by Glycerol-3-phosphate acyltransferase 1, mitochondrial (GPAM)
3. Linoleoyl-CoA + LPA(18:1(11Z)/0:0) => Coenzyme A + PA(18:1(11Z)/18:2(9Z,12Z)); catalysed by 1-acyl-sn-glycerol-3-phosphate acyltransferase epsilon (AGPAT5)
4. PA(18:1(11Z)/18:2(9Z,12Z)) + Cytidine triphosphate => CDP-DG(18:1(11Z)/18:2(9Z,12Z)) + Pyrophosphate; catalysed by Phosphatidate cytidylyltransferase 2 (CDS2); EC 2.7.7.41
5. CDP-DG(18:1(11Z)/18:2(9Z,12Z)) + Glycerol 3-phosphate => Cytidine monophosphate + PGP(18:1(11Z)/18:2(9Z,12Z)); catalysed by CDP-diacylglycerol--glycerol-3-phosphate 3-phosphatidyltransferase, mitochondrial (PGS1); EC 2.7.8.5
6. PGP(18:1(11Z)/18:2(9Z,12Z)) + Water => PG(18:1(11Z)/18:2(9Z,12Z)) + Phosphate; catalysed by Phosphatidylglycerophosphatase and protein-tyrosine phosphatase 1 (PTPMT1)
7. CDP-DG(18:2(9Z,12Z)/18:1(11Z)) + PG(18:1(11Z)/18:2(9Z,12Z)) => Cytidine monophosphate + CL(18:1(11Z)/18:2(9Z,12Z)/18:2(9Z,12Z)/18:1(11Z)); catalysed by Cardiolipin synthase (CRLS1)

Linked pathways
Glycolysis via Dihydroxyacetone phosphate

Proteins
Phosphatidate cytidylyltransferase 2 (CDS2, O95674); Cardiolipin synthase (CRLS1, Q9UJA2); CDP-diacylglycerol--glycerol-3-phosphate 3-phosphatidyltransferase, mitochondrial (PGS1, Q32NB8); Glycerol-3-phosphate acyltransferase 1, mitochondrial (GPAM, Q9HCL2); Glycerol-3-phosphate dehydrogenase [NAD(+)], cytoplasmic (GPD1, P21695); Phosphatidylglycerophosphatase and protein-tyrosine phosphatase 1 (PTPMT1, Q8WUK0); 1-acyl-sn-glycerol-3-phosphate acyltransferase epsilon (AGPAT5, Q9NUQ2)

Metabolites
CDP-DG(18:1(11Z)/18:2(9Z,12Z)); CDP-DG(18:2(9Z,12Z)/18:1(11Z)); CL(18:1(11Z)/18:2(9Z,12Z)/18:2(9Z,12Z)/18:1(11Z)); Coenzyme A; Cytidine monophosphate; Cytidine triphosphate; Dihydroxyacetone phosphate; Glycerol 3-phosphate; Hydrogen Ion; LPA(18:1(11Z)/0:0); Linoleoyl-CoA; NAD; NADH; PA(18:1(11Z)/18:2(9Z,12Z)); PG(18:1(11Z)/18:2(9Z,12Z)); PGP(18:1(11Z)/18:2(9Z,12Z)); Phosphate; Pyrophosphate; Water; cis-Vaccenoyl-CoA

Summary
Cardiolipin (CL) is an important component of the inner mitochondrial membrane where it constitutes about 20% of the total lipid composition. It is essential for the optimal function of numerous enzymes that are involved in mitochondrial energy metabolism. (Wikipedia) Cardiolipin biosynthesis occurs mainly in the mitochondria, but there also exists an alternative synthesis route for CDP-diacylglycerol that takes place in the endoplasmic reticulum. This second route may supplement this pathway. All membrane-localized enzymes are coloured dark green in the image. First, dihydroxyacetone phosphate (or glycerone phosphate) from glycolysis is used by the cytosolic enzyme glycerol-3-phosphate dehydrogenase [NAD(+)] to synthesize sn-glycerol 3-phosphate. Second, the mitochondrial outer membrane enzyme glycerol-3-phosphate acyltransferase esterifies an acyl-group to the sn-1 position of sn-glycerol 3-phosphate to form 1-acyl-sn-glycerol 3-phosphate (lysophosphatidic acid or LPA). Third, the enzyme 1-acyl-sn-glycerol-3-phosphate acyltransferase converts LPA into phosphatidic acid (PA or 1,2-diacyl-sn-glycerol 3-phosphate) by esterifying an acyl-group to the sn-2 position of the glycerol backbone. PA is then transferred to the inner mitochondrial membrane to continue cardiolipin synthesis. Fourth, magnesium-dependent phosphatidate cytidylyltransferase catalyzes the conversion of PA into CDP-diacylglycerol. Fifth, CDP-diacylglycerol--glycerol-3-phosphate 3-phosphatidyltransferase synthesizes phosphatidylglycerophosphate (PGP). Sixth, phosphatidylglycerophosphatase and protein-tyrosine phosphatase dephosphorylates PGP to form phosphatidylglycerol (PG). Last, cardiolipin synthase catalyzes the synthesis of cardiolipin by transferring a phosphatidyl group from a second CDP-diacylglycerol to PG. It requires a divalent metal cation cofactor.

References
PMID 16678169, PMID 21173190, PMID 22409430, PMID 18238778, PMID 16460752, PMID 24549054, PMID 7772607, PMID 14702039, PMID 17974005